1055527.3 (emmamglass/PATHGENN): Glyoxylate and dicarboxylate metabolism
Organism: Helicobacter pylori ELS37
6 reactions and 12 genes.
The model file names no subsystems; reactions are grouped by the subsystem or pathway that their identifiers have in BiGG, VMH, KEGG or MetaCyc, so a group may be only a fragment of its pathway.
Gene identifiers with a prefix, such as ddl:Desdi_1809, appear to be sequence matches in KEGG and can belong to other species.

reaction | equation | compartment | EC | gene rule | PMID
(S)-2-Hydroxy-Acid Oxidase | Glycolate + O2 → Glyoxalate + H2O2 | cytosol | 1.1.3.15 | ddl:Desdi_1809 or hpe:HPELS_03200 or ftq:RO31_1351 or dao:Desac_0637 or hpe:HPELS_04075 | -
Glycolate dehydrogenase (NAD) | NAD + Glycolate ⇌ NADH + Glyoxalate + H+ | cytosol | 1.1.1.26, 1.1.1.29, 1.1.99.14 | hpe:HPELS_00500 | -
2-Keto-4-Hydroxyglutaric Aldolase | 4-Hydroxy-2-oxoglutarate ⇌ Pyruvate + Glyoxalate | cytosol | 4.1.3.16, 4.1.3.42 | hpe:HPELS_01185 | -
CAT | 2 H2O2 → 2 H2O + O2 | cytosol | 1.11.1.21, 1.11.1.6 | hpe:HPELS_02155 or hpe:HPELS_04440 | -
Formyltetrahydrofolate Hydrolase | H2O + 10-Formyltetrahydrofolate ⇌ Formate + H+ + Tetrahydrofolate | cytosol | 3.5.1.10 | hpe:HPELS_07370 | -
Nad+ Oxidoreductase | NAD + Formate → NADH + CO2 | cytosol | 1.17.1.9, 1.2.1.2 | ade:Adeh_3756 or sof:NCTC11214_03489 | -

Genes: ddl:Desdi_1809, hpe:HPELS_03200, ftq:RO31_1351, dao:Desac_0637, hpe:HPELS_04075, hpe:HPELS_00500, hpe:HPELS_02155, hpe:HPELS_04440, ade:Adeh_3756, sof:NCTC11214_03489, hpe:HPELS_01185, hpe:HPELS_07370